One subsystem of Mada85 (Talon-Jost/SynCom), a genome-scale metabolic model of an organism or community that the file does not name: 3 reactions and 2 genes.

- ATP + CoA + Acetate <=> Phosphate + ADP + Acetyl-CoA in the cytosol. Acetate:CoA ligase (ADP-forming) (EC 6.2.1.13), encoded by gnl_DSMZ_unitig_0_quiver_consensus_1417339_1419387.
- ATP + CoA + Propionate <=> Phosphate + ADP + Propionyl-CoA in the cytosol. Propanoate:CoA ligase (ADP-forming) (EC 6.2.1.13), encoded by gnl_DSMZ_unitig_0_quiver_consensus_1417339_1419387.
- H+ + Coenzyme F420 + 5,10-Methylenetetrahydromethanopterin <=> Reduced coenzyme F420 + 5,10-Methenyltetrahydromethanopterin in the cytosol. 5,10-Methylenetetrahydromethanopterin:coenzyme-F420 oxidoreductase (EC 1.5.98.1), encoded by gnl_DSMZ_unitig_0_quiver_consensus_113609_112515.

Genes: gnl_DSMZ_unitig_0_quiver_consensus_1417339_1419387, gnl_DSMZ_unitig_0_quiver_consensus_113609_112515

Subsystem: methoxylated aromatic compound degradation II